A KEGG organism pathway
Organism: Lactiplantibacillus plantarum B21 (Prokaryotes > Bacteria > Bacilli > Lactiplantibacillus)
Derived from the reference map by orthology, which does not show that the pathway is active here.

Reactions
* L-Aspartate => L-Asparagine. ATP + L-Aspartate + Ammonia <=> AMP + Diphosphate + L-Asparagine (R00483, EC 6.3.1.1). Catalysed by aspartate--ammonia ligase: SH83_03975.
* L-Asparagine => L-Aspartate. L-Asparagine + H2O <=> L-Aspartate + Ammonia (R00485, EC 3.5.1.1). Catalysed by L-asparaginase: SH83_11520.
* Glycine <=> L-Serine. 5,10-Methylenetetrahydrofolate + Glycine + H2O <=> Tetrahydrofolate + L-Serine (R00945, EC 2.1.2.1). Catalysed by glycine hydroxymethyltransferase: glyA (SH83_10175).

The pathway described above: Cyanoamino acid metabolism - Lactiplantibacillus plantarum B21
KEGG pathway lpb00460
Class: Metabolism > Metabolism of other amino acids
